One subsystem of 265669.9 (emmamglass/PATHGENN), a genome-scale metabolic model of Listeria monocytogenes serotype 4b str. F2365: 64 reactions and 54 genes.
The model file names no subsystems; reactions are grouped by the subsystem or pathway that their identifiers have in BiGG, VMH, KEGG or MetaCyc, so a group may be only a fragment of its pathway.
The model names genes by KEGG entries, such as lmf:LMOf2365_2311. These are probably homologs, not this organism's own genes.

- Pseudouridine + ATP <=> Pseudouridine 5'-phosphate + ADP + H+ in the cytosol. ATP:pseudouridine 5'-phosphotransferase (EC 2.7.1.83), encoded by lmf:LMOf2365_2311.
- Uracil + ribose-5-phosphate <=> H2O + Pseudouridine 5'-phosphate in the cytosol. 5-ribosyluracil 5-phosphate synthetase (EC 3.2.-.-, 4.2.1.70), encoded by lmt:LMRG_01503.
- H2O + CMP => Phosphate + Cytidine in the cytosol. Cytidine-5'-Monophosphate Phosphohydrolase (EC 3.1.3.5, 3.1.3.91), encoded by pdh:B9T62_01610 or lmf:LMOf2365_0148 or bck:BCO26_2186.
- dCTP + Cytidine <=> CMP + H+ + dCDP in the cytosol. dCTP:cytidine 5'-phosphotransferase (EC 2.7.1.48), encoded by lmf:LMOf2365_1516.
- CDP + trdrd <=> dCDP + H2O + trdox in the cytosol. 2'-Deoxycytidine diphosphate:oxidized-thioredoxin 2'-oxidoreductase (EC 1.17.4.1), encoded by naa:Nps_03390 or lmf:LMOf2365_2186 or lmo:lmo2155.
- Uridine + dCTP <=> H+ + UMP + dCDP in the cytosol. dCTP:uridine 5'-phosphotransferase (EC 2.7.1.48), encoded by lmf:LMOf2365_1516.
- ITP + Uridine <=> IDP + UMP + H+ in the cytosol. ITP:uridine 5'-phosphotransferase (EC 2.7.1.48), encoded by lmf:LMOf2365_1516.
- ITP + Cytidine <=> CMP + H+ + IDP in the cytosol. ITP:cytidine 5'-phosphotransferase (EC 2.7.1.48), encoded by lmf:LMOf2365_1516.
- dUTP + Uridine <=> H+ + UMP + dUDP in the cytosol. dUTP:uridine 5'-phosphotransferase (EC 2.7.1.48), encoded by lmf:LMOf2365_1516.
- dGTP + Uridine <=> H+ + UMP + dGDP in the cytosol. dGTP:uridine 5'-phosphotransferase (EC 2.7.1.48), encoded by lmf:LMOf2365_1516.
- GTP + Uridine <=> GDP + H+ + UMP in the cytosol. GTP:uridine 5'-phosphotransferase (EC 2.7.1.48), encoded by lmf:LMOf2365_1516.
- UTP + Uridine <=> UDP + H+ + UMP in the cytosol. UTP:uridine 5'-phosphotransferase (EC 2.7.1.48), encoded by lmf:LMOf2365_1516.
- Uridine + TTP <=> H+ + UMP + dTDP in the cytosol. dTTP:uridine 5'-phosphotransferase (EC 2.7.1.48), encoded by lmf:LMOf2365_1516.
- ATP + Uridine <=> ADP + H+ + UMP in the cytosol. ATP:uridine 5'-phosphotransferase (EC 2.7.1.48), encoded by lmf:LMOf2365_1516.
- dATP + Uridine <=> H+ + UMP + dADP in the cytosol. dATP:uridine 5'-phosphotransferase (EC 2.7.1.48), encoded by lmf:LMOf2365_1516.
- H2O + UMP => Phosphate + Uridine in the cytosol. Rxnqt-4150 (EC 3.1.3.5), encoded by pdh:B9T62_01610 or lmf:LMOf2365_0148 or bck:BCO26_2186.
- Uridine + Phosphate <=> Uracil + Ribose 1-phosphate in the cytosol. Uridine:Phosphate Alpha-D-Ribosyltransferase (EC 2.4.2.2, 2.4.2.3), encoded by lmf:LMOf2365_2016.
- Deoxyuridine + Phosphate <=> Uracil + deoxyribose-1-phosphate in the cytosol. deoxyuridine:orthophosphate 2-deoxy-D-ribosyltransferase (EC 2.4.2.1, 2.4.2.23, 2.4.2.3), encoded by lmo:lmo1856 or lmf:LMOf2365_2016 or lmf:LMOf2365_1983.
- Uracil + PRPP => PPi + H+ + UMP in the cytosol. UMP diphosphorylase (EC 2.4.2.9), encoded by lmo:lmo2538 or lmf:LMOf2365_1868.
- ATP + H+ + UMP <=> ADP + UDP in the cytosol. Ump Kinase (EC 2.7.4.14, 2.7.4.22, 2.7.4.4), encoded by lmf:LMOf2365_1968 or lmo:lmo1313.
- Thymidine + Phosphate <=> Thymine + deoxyribose-1-phosphate in the cytosol. Thymidine:Phosphate Deoxy-Alpha-D-Ribosyltransferase (EC 2.4.2.2, 2.4.2.4), encoded by lmf:LMOf2365_2016.
- 5-Methylcytosine + H2O + H+ <=> Thymine + NH3 in the cytosol. 5-Methylcytosine aminohydrolase (EC 3.5.4.1), encoded by sfa:Sfla_2548.
- Cytosine + Ribose 1-phosphate => Cytidine + Phosphate in the cytosol. Cytidine:orthophosphate alpha-D-ribosyltransferase (EC 2.4.2.2), encoded by lmf:LMOf2365_2016.
- TTP + Cytidine <=> dTDP + CMP + H+ in the cytosol. dTTP:cytidine 5'-phosphotransferase (EC 2.7.1.48), encoded by lmf:LMOf2365_1516.
- ATP + dTDP <=> ADP + TTP in the cytosol. Dtdp Phosphotransferase (EC 2.7.4.6), encoded by lmf:LMOf2365_1958.
- ATP + H+ + dTMP <=> ADP + dTDP in the cytosol. Thymidylate Kinase (EC 2.7.4.12, 2.7.4.13, 2.7.4.9), encoded by lmt:LMRG_02240.
- UTP + Cytidine <=> UDP + CMP + H+ in the cytosol. UTP:cytidine 5'-phosphotransferase (EC 2.7.1.48), encoded by lmf:LMOf2365_1516.
- dUTP + Cytidine <=> CMP + H+ + dUDP in the cytosol. dUTP:cytidine 5'-phosphotransferase (EC 2.7.1.48), encoded by lmf:LMOf2365_1516.
- UDP + trdrd <=> dUDP + trdox + H2O in the cytosol. 2'-Deoxyuridine 5'-diphosphate:oxidized-thioredoxin (EC 1.17.4.1), encoded by naa:Nps_03390 or lmf:LMOf2365_2186 or lmo:lmo2155.
- ATP + dUDP <=> ADP + dUTP in the cytosol. Dudp Phosphotransferase (EC 2.7.4.6), encoded by lmf:LMOf2365_1958.
- H2O + dUTP => PPi + 2 H+ + dUMP in the cytosol. Dutp Pyrophosphatase (EC 3.6.1.19, 3.6.1.23), encoded by ntr:B0W44_04475 or lmf:LMOf2365_1248 or lmoz:LM1816_17575 or gct:GC56T3_0826.
- dUMP + H2O => Phosphate + Deoxyuridine in the cytosol. 5'-Nucleotidase (Dump) (EC 3.1.3.5), encoded by pdh:B9T62_01610 or lmf:LMOf2365_0148 or pam:PANA_2639 or bck:BCO26_2186.
- H2O + H+ + Deoxycytidine <=> NH3 + Deoxyuridine in the cytosol. Deoxycytidine aminohydrolase (EC 3.5.4.14, 3.5.4.5), encoded by lmo:lmo1463 or sagp:V193_04415.
- ATP + Deoxyuridine <=> ADP + H+ + dUMP in the cytosol. ATP:deoxyuridine 5'-phosphotransferase (EC 2.7.1.21), encoded by lmf:LMOf2365_2517.
- H2O + H+ + dCMP <=> NH3 + dUMP in the cytosol. Dcmp Aminohydrolase (EC 3.5.4.12), encoded by lmz:LMOSLCC2482_1538.
- 5-10-Methylenetetrahydrofolate + dUMP => dTMP + Dihydrofolate in the cytosol. 5,10-Methylenetetrahydrofolate:dUMP C-methyltransferase (EC 2.1.1.45), encoded by lmf:LMOf2365_1904.
- dTMP + H2O => Phosphate + Thymidine in the cytosol. 5'-nucleotidase (dTMP) (EC 3.1.3.35, 3.1.3.5), encoded by pdh:B9T62_01610 or lmf:LMOf2365_0148 or pam:PANA_2639 or bck:BCO26_2186.
- Thymidine + ATP <=> dTMP + ADP + H+ in the cytosol. ATP:thymidine 5'-phosphotransferase (EC 2.7.1.21), encoded by lmf:LMOf2365_2517.
- ATP + H+ + dUMP <=> ADP + dUDP in the cytosol. ATP:dUMP phosphotransferase (EC 2.7.4.4, 2.7.4.9), encoded by lmt:LMRG_02240.
- NADPH + H+ + trdox <=> NADP + trdrd in the cytosol. Thioredoxin Reductase (Nadph) (EC 1.6.4.5, 1.8.1.9), encoded by mvq:MYVA_2637 or lmo:lmo2478 or hcv:FTV88_2844 or git:C6V83_10585 or chg:AXF12_10775 or elm:ELI_0642 or nom:AAT17_03620 or cte:CT1512 or rop:ROP_71870.
- dGTP + Cytidine <=> CMP + H+ + dGDP in the cytosol. dGTP:cytidine 5'-phosphotransferase (EC 2.7.1.48), encoded by lmf:LMOf2365_1516.
- ATP + Cytidine <=> ADP + CMP + H+ in the cytosol. ATP:cytidine 5'-phosphotransferase (EC 2.7.1.-, 2.7.1.213, 2.7.1.48), encoded by lmf:LMOf2365_1516.
- GTP + Cytidine <=> GDP + CMP + H+ in the cytosol. GTP:cytidine 5'-phosphotransferase (EC 2.7.1.-, 2.7.1.48), encoded by lmf:LMOf2365_1516.
- dATP + Cytidine <=> CMP + H+ + dADP in the cytosol. dATP:cytidine 5'-phosphotransferase (EC 2.7.1.48), encoded by lmf:LMOf2365_1516.
- H2O + H+ + Cytidine <=> NH3 + Uridine in the cytosol. Cytidine Deaminase (EC 3.5.4.5), encoded by lmo:lmo1463 or sagp:V193_04415.
- H2O + dCDP => Phosphate + 2 H+ + dCMP in the cytosol. dCDP nucleotidohydrolase (EC 3.6.1.12, 3.6.1.6), encoded by tgr:Tgr7_0591.
- dCMP + H2O => Deoxycytidine + Phosphate in the cytosol. 5'-Nucleotidase (Dcmp) (EC 3.1.3.-, 3.1.3.5), encoded by pdh:B9T62_01610 or lmf:LMOf2365_0148 or pam:PANA_2639 or bck:BCO26_2186.
- ATP + H+ + dCMP <=> ADP + dCDP in the cytosol. Cytidylate Kinase (EC 2.7.4.14, 2.7.4.25), encoded by lmf:LMOf2365_1968.
- ATP + dCDP <=> ADP + dCTP in the cytosol. Dcdp Phosphotransferase (EC 2.7.4.6), encoded by lmf:LMOf2365_1958.
- dCTP + H2O => PPi + 2 H+ + dCMP in the cytosol. dCTP nucleotidohydrolase (EC 3.6.1.12, 3.6.1.65, 3.6.1.9), encoded by tgr:Tgr7_0591.
- Hydracrylic acid + NADP <=> 3-Oxopropanoate + NADPH + H+ in the cytosol. 3-Hydroxypropionate:Nadp+ Oxidoreductase (EC 1.1.1.-, 1.1.1.298), encoded by lok:Loa_02425 or kpd:CW740_11320.
- H2O + 2 ATP + L-Glutamine + H2CO3 => 2 ADP + Phosphate + L-Glutamate + 2 H+ + Carbamoylphosphate in the cytosol. CARBPSYN-RXN (EC 6.3.5.5), encoded by haxi:HAALTHF_04080n or lmf:LMOf2365_1864 or lmf:LMOf2365_1863.
- Carbamoylphosphate + L-Aspartate => N-Carbamoyl-L-aspartate + Phosphate + H+ in the cytosol. ASPCARBTRANS-RXN (EC 2.1.3.2), encoded by smag:AN936_04810 or lmf:LMOf2365_1866.
- H+ + N-Carbamoyl-L-aspartate <=> H2O + S-Dihydroorotate in the cytosol. Dihydroorotase (EC 3.5.2.3), encoded by lmf:LMOf2365_1865.
- S-Dihydroorotate + NAD <=> Orotate + NADH + H+ in the cytosol. (S)-Dihydroorotate:Nad+ Oxidoreductase (EC 1.3.1.14, 1.3.3.2), encoded by lmf:LMOf2365_1861 or tsu:Tresu_2513 or trl:A3L10_06880.
- PPi + H+ + Orotidylic acid <=> PRPP + Orotate in the cytosol. OPRT (EC 2.4.2.10), encoded by lmf:LMOf2365_1859.
- ATP + CMP + H+ <=> ADP + CDP in the cytosol. Cytidylate Kinase (EC 2.7.4.14, 2.7.4.25), encoded by lmf:LMOf2365_1968.
- ATP + CDP <=> ADP + CTP in the cytosol. ATP:CDP phosphotransferase (EC 2.7.4.6), encoded by lmf:LMOf2365_1958.
- ATP + UDP <=> ADP + UTP in the cytosol. ATP:UDP phosphotransferase (EC 2.7.4.6), encoded by lmf:LMOf2365_1958.
- H2O + ATP + L-Glutamine + UTP => ADP + Phosphate + L-Glutamate + CTP + 2 H+ in the cytosol. CTP synthase (EC 6.3.4.2), encoded by lmf:LMOf2365_2531 or hhm:BN341_18130.
- ATP + NH3 + UTP => ADP + Phosphate + CTP + 2 H+ in the cytosol. Utp:Ammonia Ligase (Adp-Forming) (EC 6.3.4.2), encoded by lmf:LMOf2365_2531 or hhm:BN341_18130.
- 2'-Deoxy-5-hydroxymethylcytidine-5'-diphosphate + ATP <=> 2'-Deoxy-5-hydroxymethylcytidine-5'-triphosphate + ADP in the cytosol. Atp:2'-Deoxy-5-Hydroxymethylcytidine-5'-Diphosphate Phosphotransferase (EC 2.7.4.6), encoded by lmf:LMOf2365_1958.
- Orotidylic acid + H+ => CO2 + UMP in the cytosol. ODCase (EC 4.1.1.23), encoded by lmf:LMOf2365_1860.
- H2O + H+ + Cytosine => NH3 + Uracil in the cytosol. Cytosine aminohydrolase (EC 3.5.4.1), encoded by sfa:Sfla_2548.

Genes: naa:Nps_03390, lmf:LMOf2365_2186, lmo:lmo2155, lmf:LMOf2365_2311, lmo:lmo1856, lmf:LMOf2365_2016, lmf:LMOf2365_1983, smag:AN936_04810, lmf:LMOf2365_1866, lmf:LMOf2365_1516, pdh:B9T62_01610, lmf:LMOf2365_0148, pam:PANA_2639, bck:BCO26_2186, mvq:MYVA_2637, lmo:lmo2478, hcv:FTV88_2844, git:C6V83_10585, chg:AXF12_10775, elm:ELI_0642, nom:AAT17_03620, cte:CT1512, rop:ROP_71870, lmf:LMOf2365_1861, tsu:Tresu_2513, trl:A3L10_06880, lok:Loa_02425, kpd:CW740_11320, haxi:HAALTHF_04080n, lmf:LMOf2365_1864, lmf:LMOf2365_1863, lmo:lmo1463, sagp:V193_04415, lmo:lmo2538, lmf:LMOf2365_1868, tgr:Tgr7_0591, lmf:LMOf2365_1968, lmo:lmo1313, lmz:LMOSLCC2482_1538, ntr:B0W44_04475, lmf:LMOf2365_1248, lmoz:LM1816_17575, gct:GC56T3_0826, lmf:LMOf2365_2517, lmt:LMRG_01503, lmf:LMOf2365_1904, lmf:LMOf2365_1958, lmf:LMOf2365_1860, lmf:LMOf2365_1859, lmf:LMOf2365_2531, hhm:BN341_18130, lmf:LMOf2365_1865, sfa:Sfla_2548, lmt:LMRG_02240

Subsystem: Pyrimidine metabolism